Cardiolipin Biosynthesis CL(16:1(9Z)/22:5(7Z,10Z,13Z,16Z,19Z)/18:1(9Z)/22:5(7Z,10Z,13Z,16Z,19Z)) (SMP0093333, PW094354)

Organism: Rattus norvegicus
Category: Metabolic

Summary:
Cardiolipin (CL) is an important component of the inner mitochondrial membrane where it constitutes about 20% of the total lipid composition. It is essential for the optimal function of numerous enzymes that are involved in mitochondrial energy metabolism (Wikipedia). Cardiolipin biosynthesis occurs mainly in the mitochondria, but there also exists an alternative synthesis route for CDP-diacylglycerol that takes place in the endoplasmic reticulum. This second route may supplement this pathway. All membrane-localized enzymes are coloured dark green in the image. First, dihydroxyacetone phosphate (or glycerone phosphate) from glycolysis is used by the cytosolic enzyme glycerol-3-phosphate dehydrogenase [NAD(+)] to synthesize sn-glycerol 3-phosphate. Second, the mitochondrial outer membrane enzyme glycerol-3-phosphate acyltransferase esterifies an acyl-group to the sn-1 position of sn-glycerol 3-phosphate to form 1-acyl-sn-glycerol 3-phosphate (lysophosphatidic acid or LPA). Third, the enzyme 1-acyl-sn-glycerol-3-phosphate acyltransferase converts LPA into phosphatidic acid (PA or 1,2-diacyl-sn-glycerol 3-phosphate) by esterifying an acyl-group to the sn-2 position of the glycerol backbone. PA is then transferred to the inner mitochondrial membrane to continue cardiolipin synthesis. Fourth, magnesium-dependent phosphatidate cytidylyltransferase catalyzes the conversion of PA into CDP-diacylglycerol. Fifth, CDP-diacylglycerol--glycerol-3-phosphate 3-phosphatidyltransferase synthesizes phosphatidylglycerophosphate (PGP). Sixth, phosphatidylglycerophosphatase and protein-tyrosine phosphatase dephosphorylates PGP to form phosphatidylglycerol (PG). Last, cardiolipin synthase catalyzes the synthesis of cardiolipin by transferring a phosphatidyl group from a second CDP-diacylglycerol to PG. It requires a divalent metal cation cofactor.

Steps:
1. NADH + Dihydroxyacetone phosphate + Hydrogen Ion => NAD + Glycerol 3-phosphate; catalysed by Glycerol-3-phosphate dehydrogenase [NAD(+)], cytoplasmic (Gpd1l)
2. Palmitoleyl-CoA + Glycerol 3-phosphate => Coenzyme A + LPA(16:1(9Z)/0:0); catalysed by Glycerol-3-phosphate acyltransferase 2, mitochondrial (Gpat2)
3. Clupanodonoyl-CoA + LPA(16:1(9Z)/0:0) => Coenzyme A + PA(16:1(9Z)/22:5(7Z,10Z,13Z,16Z,19Z)); catalysed by 1-acylglycerol-3-phosphate O-acyltransferase 1
4. Transport: PA(16:1(9Z)/22:5(7Z,10Z,13Z,16Z,19Z)) [Mitochondrial Outer Membrane] => PA(16:1(9Z)/22:5(7Z,10Z,13Z,16Z,19Z)) [Mitochondrial Inner Membrane]
5. PA(16:1(9Z)/22:5(7Z,10Z,13Z,16Z,19Z)) + Cytidine triphosphate => Pyrophosphate + CDP-DG(16:1(9Z)/22:5(7Z,10Z,13Z,16Z,19Z)); catalysed by Phosphatidate cytidylyltransferase (Cds2); EC 2.7.7.41
6. Glycerol 3-phosphate + CDP-DG(16:1(9Z)/22:5(7Z,10Z,13Z,16Z,19Z)) => Cytidine monophosphate + PGP(16:1(9Z)/22:5(7Z,10Z,13Z,16Z,19Z)); catalysed by CDP-diacylglycerol--glycerol-3-phosphate 3-phosphatidyltransferase (Pgs1); EC 2.7.8.5
7. PGP(16:1(9Z)/22:5(7Z,10Z,13Z,16Z,19Z)) + Water => PG(16:1(9Z)/22:5(7Z,10Z,13Z,16Z,19Z)) + Phosphate; catalysed by Phosphatidylglycerophosphatase and protein-tyrosine phosphatase 1 (Ptpmt1)
8. CDP-DG(18:1(9Z)/22:5(7Z,10Z,13Z,16Z,19Z)) + PG(16:1(9Z)/22:5(7Z,10Z,13Z,16Z,19Z)) => Cytidine monophosphate + CL(16:1(9Z)/22:5(7Z,10Z,13Z,16Z,19Z)/18:1(9Z)/22:5(7Z,10Z,13Z,16Z,19Z)); catalysed by Cardiolipin synthase (CMP-forming) (Crls1)

Linked pathways:
Glycolysis via Dihydroxyacetone phosphate

Proteins:
Phosphatidate cytidylyltransferase (Cds2, G3V8W2); Phosphatidylglycerophosphatase and protein-tyrosine phosphatase 1 (Ptpmt1, G3V7B6); CDP-diacylglycerol--glycerol-3-phosphate 3-phosphatidyltransferase (Pgs1, D4A5W8); Cardiolipin synthase (CMP-forming) (Crls1, Q5U2V5); Glycerol-3-phosphate dehydrogenase [NAD(+)] (Gpd1l, D3ZAP9); Glycerol-3-phosphate acyltransferase 2, mitochondrial (Gpat2, D3ZI76); 1-acylglycerol-3-phosphate O-acyltransferase 1

Metabolites:
CDP-DG(16:1(9Z)/22:5(7Z,10Z,13Z,16Z,19Z)); CDP-DG(18:1(9Z)/22:5(7Z,10Z,13Z,16Z,19Z)); CL(16:1(9Z)/22:5(7Z,10Z,13Z,16Z,19Z)/18:1(9Z)/22:5(7Z,10Z,13Z,16Z,19Z)); Clupanodonoyl-CoA; Coenzyme A; Cytidine monophosphate; Cytidine triphosphate; Dihydroxyacetone phosphate; Glycerol 3-phosphate; Hydrogen Ion; LPA(16:1(9Z)/0:0); NAD; NADH; PA(16:1(9Z)/22:5(7Z,10Z,13Z,16Z,19Z)); PG(16:1(9Z)/22:5(7Z,10Z,13Z,16Z,19Z)); PGP(16:1(9Z)/22:5(7Z,10Z,13Z,16Z,19Z)); Palmitoleyl-CoA; Phosphate; Pyrophosphate; Water